Lysine biosynthesis in Synechococcus sp. RCC307
Subsystem of KBase model GCF_000063525.1, a genome-scale metabolic model of Synechococcus sp. RCC307. It holds 7 reactions and 4 genes.
The model file names no subsystems; reactions are grouped by the subsystem or pathway that their identifiers have in BiGG, VMH, KEGG or MetaCyc, so a group may be only a fragment of its pathway.

- LL-2,6-Diaminopimelate ⇌ meso-2,6-Diaminopimelate in the cytosol. LL-2,6-Diaminoheptanedioate 2-epimerase (EC 5.1.1.7), encoded by SYNRCC307_RS05635.
- ATP + meso-2,6-Diaminopimelate + UDP-N-acetylmuramoyl-L-alanyl-D-glutamate → ADP + Phosphate + H+ + UDP-N-acetylmuramoyl-L-alanyl-D-gamma-glutamyl-meso-2-6-diaminopimelate in the cytosol. UDP-N-acetylmuramoyl-L-alanyl-D-glutamate:(L)-meso-2,6-diaminoheptanedioate gamma-ligase (ADP-forming) (EC 6.3.2.13), encoded by SYNRCC307_RS02975.
- ATP + Ala-Ala + UDP-N-acetylmuramoyl-L-alanyl-D-gamma-glutamyl-meso-2-6-diaminopimelate → ADP + Phosphate + H+ + UDP-N-acetylmuramoyl-L-alanyl-D-glutamyl-6-carboxy-L-lysyl-D-alanyl- D-alanine in the cytosol. UDP-N-acetylmuramoyl-L-alanyl-D-glutamyl-meso-2,6-diaminoheptanedioate:D-alanyl-D-alanine ligase(ADP-forming) (EC 6.3.2.10, 6.3.2.15), no gene assigned.
- H+ + meso-2,6-Diaminopimelate → CO2 + L-Lysine in the cytosol. meso-2,6-diaminoheptanedioate carboxy-lyase (L-lysine-forming) (EC 4.1.1.20), encoded by SYNRCC307_RS03800.
- L-2-Amino-6-oxopimelate → H2O + H+ + tetrahydrodipicolinate in the cytosol. rxn03012 (EC 3.5.99.-), no gene assigned.
- 2-Oxoglutarate + LL-2,6-Diaminopimelate ⇌ H2O + L-Glutamate + H+ + tetrahydrodipicolinate in the cytosol. LL-2,6-diaminoheptanedioate:2-oxoglutarate aminotransferase (EC 2.6.1.83), encoded by SYNRCC307_RS10365.
- NADPH + H+ + Dihydrodipicolinate → NADP + tetrahydrodipicolinate in the cytosol. 2,3,4,5-Tetrahydrodipicolinate:NADP+ oxidoreductase (EC 1.3.1.26), no gene assigned.

Genes: SYNRCC307_RS05635, SYNRCC307_RS02975, SYNRCC307_RS03800, SYNRCC307_RS10365